Ubiquinone and other terpenoid-quinone biosynthesis - Escherichia coli O18:K1 PMV-1 (ExPEC)
KEGG pathway ecoi00130
Organism: Escherichia coli O18:K1 PMV-1 (ExPEC) (Prokaryotes > Bacteria > Enterobacteria > Escherichia)
The steps and any description are KEGG's general ones. This genome's genes are matched to them by orthology.
Class: Metabolism > Metabolism of cofactors and vitamins

[Menaquinone biosynthesis, chorismate (+ polyprenyl-PP) => menaquinol (module M00116, complete in this genome)]
(1) Chorismate <=> Isochorismate (R01717, EC 5.4.4.2). Catalysed by isochorismate synthase: entC (ECOPMV1_00611); menaquinone-specific isochorismate synthase: menF (ECOPMV1_02427).
(2) Isochorismate => 2-Succinyl-5-enolpyruvyl-6-hydroxy-3-cyclohexene-1-carboxylate. Isochorismate + 2-Oxoglutarate <=> 2-Succinyl-5-enolpyruvyl-6-hydroxy-3-cyclohexene-1-carboxylate + CO2 (R08165, EC 2.2.1.9). Catalysed by 2-succinyl-5-enolpyruvyl-6-hydroxy-3-cyclohexene-1-carboxylate synthase: menD (ECOPMV1_02426).
(3) 2-Succinyl-5-enolpyruvyl-6-hydroxy-3-cyclohexene-1-carboxylate => (1R,6R)-6-Hydroxy-2-succinylcyclohexa-2,4-diene-1-carboxylate. 2-Succinyl-5-enolpyruvyl-6-hydroxy-3-cyclohexene-1-carboxylate <=> (1R,6R)-6-Hydroxy-2-succinylcyclohexa-2,4-diene-1-carboxylate + Pyruvate (R08166, EC 4.2.99.20). Catalysed by 2-succinyl-6-hydroxy-2,4-cyclohexadiene-1-carboxylate synthase: menH (ECOPMV1_02425).
(4) (1R,6R)-6-Hydroxy-2-succinylcyclohexa-2,4-diene-1-carboxylate => 2-Succinylbenzoate. 2-Succinylbenzoate + H2O <=> (1R,6R)-6-Hydroxy-2-succinylcyclohexa-2,4-diene-1-carboxylate (R04031, EC 4.2.1.113). Catalysed by o-succinylbenzoate synthase: menC (ECOPMV1_02423).
(5) 2-Succinylbenzoate => 2-Succinylbenzoyl-CoA. ATP + 2-Succinylbenzoate + CoA <=> AMP + Diphosphate + 2-Succinylbenzoyl-CoA (R04030, EC 6.2.1.26). Catalysed by o-succinylbenzoate---CoA ligase: menE (ECOPMV1_02422).
(6) 2-Succinylbenzoyl-CoA <=> 1,4-Dihydroxy-2-naphthoyl-CoA. 2-Succinylbenzoyl-CoA <=> 1,4-Dihydroxy-2-naphthoyl-CoA + H2O (R07263, EC 4.1.3.36). Catalysed by naphthoate synthase: menB (ECOPMV1_02424).
(7) 1,4-Dihydroxy-2-naphthoyl-CoA => 1,4-Dihydroxy-2-naphthoate. 1,4-Dihydroxy-2-naphthoyl-CoA + H2O <=> 1,4-Dihydroxy-2-naphthoate + CoA (R07262, EC 3.1.2.28). Catalysed by 1,4-dihydroxy-2-naphthoyl-CoA hydrolase: ydiI (ECOPMV1_01784).
(8) 1,4-Dihydroxy-2-naphthoate + all-trans-Polyprenyl diphosphate => Demethylmenaquinol. all-trans-Polyprenyl diphosphate + 1,4-Dihydroxy-2-naphthoate <=> Demethylmenaquinol + Diphosphate + CO2 (R10757, EC 2.5.1.74). Catalysed by 1,4-dihydroxy-2-naphthoate polyprenyltransferase: menA (ECOPMV1_04329).
(9) Demethylmenaquinol => Menaquinol. Demethylmenaquinol + S-Adenosyl-L-methionine <=> Menaquinol + S-Adenosyl-L-homocysteine (R09736, EC 2.1.1.163). Catalysed by demethylmenaquinone methyltransferase / 2-methoxy-6-polyprenyl-1,4-benzoquinol methylase: ubiE (ECOPMV1_04193).

[Ubiquinone biosynthesis, prokaryotes, chorismate (+ polyprenyl-PP) => ubiquinol (module M00117, complete in this genome)]
(1) Chorismate <=> 4-Hydroxybenzoate. 4-Hydroxybenzoate + Pyruvate <=> Chorismate (R01302, EC 4.1.3.40). Catalysed by chorismate lyase: ubiC (ECOPMV1_04420).
(2) 4-Hydroxybenzoate + all-trans-Polyprenyl diphosphate => 4-Hydroxy-3-polyprenylbenzoate. all-trans-Polyprenyl diphosphate + 4-Hydroxybenzoate <=> 4-Hydroxy-3-polyprenylbenzoate + Diphosphate (R05000, EC 2.5.1.39). Catalysed by 4-hydroxybenzoate polyprenyltransferase: ubiA (ECOPMV1_04421).
(3) 4-Hydroxy-3-polyprenylbenzoate => 2-Polyprenylphenol. 2-Polyprenylphenol + CO2 <=> 4-Hydroxy-3-polyprenylbenzoate (R04985, EC 4.1.1.98). Catalysed by 4-hydroxy-3-polyprenylbenzoate decarboxylase: ubiD (ECOPMV1_04201); flavin prenyltransferase: pad1 (ECOPMV1_02470).
(4) 2-Polyprenylphenol => 2-Polyprenyl-6-hydroxyphenol. 2-Polyprenylphenol + NADPH + H+ + Oxygen <=> 2-Polyprenyl-6-hydroxyphenol + NADP+ + H2O (R08768, EC 1.14.13.240). Catalysed by 2-polyprenylphenol 6-hydroxylase: ubiF_2 (ECOPMV1_03177).
(5) 2-Polyprenyl-6-hydroxyphenol => 2-Polyprenyl-6-methoxyphenol. 2-Polyprenyl-6-hydroxyphenol + S-Adenosyl-L-methionine <=> 2-Polyprenyl-6-methoxyphenol + S-Adenosyl-L-homocysteine (R08769, EC 2.1.1.222). Catalysed by 2-polyprenyl-6-hydroxyphenyl methylase / 3-demethylubiquinone-9 3-methyltransferase: ubiG (ECOPMV1_02393).
(6) 2-Polyprenyl-6-methoxyphenol => 2-Methoxy-6-all-trans-polyprenyl-1,4-benzoquinol. 2-Polyprenyl-6-methoxyphenol + Oxygen <=> 2-Methoxy-6-all-trans-polyprenyl-1,4-benzoquinol + H2O (R12658, EC 1.14.13.-). Catalysed by 2-octaprenyl-6-methoxyphenol hydroxylase: ubiH (ECOPMV1_03178).
(7) 2-Methoxy-6-all-trans-polyprenyl-1,4-benzoquinol => 5-Methoxy-2-methyl-3-(all-trans-polyprenyl)benzene-1,4-diol. S-Adenosyl-L-methionine + 2-Methoxy-6-all-trans-polyprenyl-1,4-benzoquinol <=> S-Adenosyl-L-homocysteine + 5-Methoxy-2-methyl-3-(all-trans-polyprenyl)benzene-1,4-diol (R09737, EC 2.1.1.201). Catalysed by demethylmenaquinone methyltransferase / 2-methoxy-6-polyprenyl-1,4-benzoquinol methylase: ubiE.
(8) 5-Methoxy-2-methyl-3-(all-trans-polyprenyl)benzene-1,4-diol => 3-Demethylubiquinol. 5-Methoxy-2-methyl-3-(all-trans-polyprenyl)benzene-1,4-diol + Reduced acceptor + Oxygen <=> 3-Demethylubiquinol + Acceptor + H2O (R12067, EC 1.14.99.60). Catalysed by 3-demethoxyubiquinol 3-hydroxylase: ubiF_1 (ECOPMV1_00672).
(9) 3-Demethylubiquinol => Ubiquinol. S-Adenosyl-L-methionine + 3-Demethylubiquinol <=> S-Adenosyl-L-homocysteine + Ubiquinol (R12657, EC 2.1.1.64). Catalysed by 2-polyprenyl-6-hydroxyphenyl methylase / 3-demethylubiquinone-9 3-methyltransferase: ubiG.

[Ubiquinone biosynthesis, O2-independent, prokaryotes, chorismate (+ polyprenyl-PP) => ubiquinol (module M00989, complete in this genome)]
(1) Chorismate <=> 4-Hydroxybenzoate. Reaction R01302 (ubiC), as in step 1 of module M00117.
(2) 4-Hydroxybenzoate + all-trans-Polyprenyl diphosphate => 4-Hydroxy-3-polyprenylbenzoate. Reaction R05000 (ubiA), as in step 2 of module M00117.
(3) 4-Hydroxy-3-polyprenylbenzoate => 2-Polyprenylphenol. Reaction R04985 (ubiD, pad1), as in step 3 of module M00117.
(4) 2-Polyprenylphenol => 2-Polyprenyl-6-hydroxyphenol. 2-Polyprenylphenol + Prephenate + Acceptor <=> 2-Polyprenyl-6-hydroxyphenol + Phenylpyruvate + CO2 + Reduced acceptor (R13439, EC 1.97.1.15). Catalysed by 2-(all-trans-polyprenyl)phenol 6-hydroxylase (prephenate) UbiU: yhbU_3 (ECOPMV1_03465); 2-(all-trans-polyprenyl)phenol 6-hydroxylase (prephenate) UbiV: ECOPMV1_03466.
(5) 2-Polyprenyl-6-hydroxyphenol => 2-Polyprenyl-6-methoxyphenol. Reaction R08769 (ubiG), as in step 5 of module M00117.
(6) 2-Polyprenyl-6-methoxyphenol => 2-Methoxy-6-all-trans-polyprenyl-1,4-benzoquinol. 2-Polyprenyl-6-methoxyphenol + Prephenate + Acceptor <=> 2-Methoxy-6-all-trans-polyprenyl-1,4-benzoquinol + Phenylpyruvate + CO2 + Reduced acceptor (R13440, EC 1.97.1.15). Catalysed by 2-(all-trans-polyprenyl)phenol 6-hydroxylase (prephenate) UbiU: yhbU_3; 2-(all-trans-polyprenyl)phenol 6-hydroxylase (prephenate) UbiV: ECOPMV1_03466.
(7) 2-Methoxy-6-all-trans-polyprenyl-1,4-benzoquinol => 5-Methoxy-2-methyl-3-(all-trans-polyprenyl)benzene-1,4-diol. Reaction R09737 (ubiE), as in step 7 of module M00117.
(8) 5-Methoxy-2-methyl-3-(all-trans-polyprenyl)benzene-1,4-diol => 3-Demethylubiquinol. 5-Methoxy-2-methyl-3-(all-trans-polyprenyl)benzene-1,4-diol + Prephenate + Acceptor <=> 3-Demethylubiquinol + Phenylpyruvate + CO2 + Reduced acceptor (R13441, EC 1.97.1.15). Catalysed by 2-(all-trans-polyprenyl)phenol 6-hydroxylase (prephenate) UbiU: yhbU_3; 2-(all-trans-polyprenyl)phenol 6-hydroxylase (prephenate) UbiV: ECOPMV1_03466.
(9) 3-Demethylubiquinol => Ubiquinol. Reaction R12657 (ubiG), as in step 9 of module M00117.

[Further reactions]
- Phylloquinone => Phylloquinol. Phylloquinone + NADH + H+ <=> Phylloquinol + NAD+ (R03816, EC 1.6.5.2). Catalysed by NAD(P)H dehydrogenase (quinone): wrbA_1 (ECOPMV1_01025), wrbA_2 (ECOPMV1_03000); NAD(P)H dehydrogenase (quinone): qorB (ECOPMV1_04683).
- Links 2-Polyprenyl-3-methyl-6-methoxy-1,4-benzoquinone and 2-Polyprenyl-3-methyl-5-hydroxy-6-methoxy-1,4-benzoquinone. 2-Polyprenyl-3-methyl-6-methoxy-1,4-benzoquinone + Reduced acceptor + Oxygen <=> 2-Polyprenyl-3-methyl-5-hydroxy-6-methoxy-1,4-benzoquinone + Acceptor + H2O (R08775, EC 1.14.13.-). Catalysed by 3-demethoxyubiquinol 3-hydroxylase: ubiF_1.
- Menaquinone => Menaquinol. Menaquinone + H+ + NADH <=> Menaquinol + NAD+ (R02964, EC 1.6.5.2). Catalysed by NAD(P)H dehydrogenase (quinone): wrbA_1, wrbA_2; NAD(P)H dehydrogenase (quinone): qorB.
- 2-Polyprenyl-6-methoxyphenol + Oxygen <=> 2-Polyprenyl-6-methoxy-1,4-benzoquinone + H2O (R08773, EC 1.14.13.-). Catalysed by 2-octaprenyl-6-methoxyphenol hydroxylase: ubiH.
- 2-Polyprenyl-6-methoxy-1,4-benzoquinone + S-Adenosyl-L-methionine <=> 2-Polyprenyl-3-methyl-6-methoxy-1,4-benzoquinone + S-Adenosyl-L-homocysteine (R08774). Catalysed by demethylmenaquinone methyltransferase / 2-methoxy-6-polyprenyl-1,4-benzoquinol methylase: ubiE.

[Other genes on the map]
- ECOPMV1_03464: Putative lipid carrier protein [K24843]

[Modules complete in this genome]
- Menaquinone biosynthesis, chorismate (+ polyprenyl-PP) => menaquinol (M00116)
- Ubiquinone biosynthesis, prokaryotes, chorismate (+ polyprenyl-PP) => ubiquinol (M00117)
- Ubiquinone biosynthesis, O2-independent, prokaryotes, chorismate (+ polyprenyl-PP) => ubiquinol (M00989)
